A KEGG organism pathway
Organism: Bacillus pumilus MTCC B6033 (Prokaryotes > Bacteria > Bacilli > Bacillus)
Derived from the reference map by orthology, which does not show that the pathway is active here.
Only part of this genome's gene assignments is listed here.

Reactions:
- Digalactosylceramide => Galactosylceramide. Digalactosylceramide + H2O <=> Galactosylceramide + D-Galactose (R04019, EC 3.2.1.22). Catalysed by alpha-galactosidase: BW16_09605.
- alpha-D-Galactosyl-(1->4)-beta-D-galactosyl-(1->4)-beta-D-glucosyl-(1<->1)-ceramide => Lactosylceramide. alpha-D-Galactosyl-(1->4)-beta-D-galactosyl-(1->4)-beta-D-glucosyl-(1<->1)-ceramide + H2O <=> D-Galactose + Lactosylceramide (R03618, EC 3.2.1.22). Catalysed by alpha-galactosidase: BW16_09605.

This pathway is Sphingolipid metabolism - Bacillus pumilus MTCC B6033.
KEGG pathway bpum00600
Class: Metabolism > Lipid metabolism
